# Cardiolipin Biosynthesis CL(18:0/20:4(5Z,8Z,11Z,14Z)/22:5(4Z,7Z,10Z,13Z,16Z)/18:0) (SMP0069728, PW070742)

Organism: Mus musculus
Category: Metabolic

## Summary
Cardiolipin (CL) is an important component of the inner mitochondrial membrane where it constitutes about 20% of the total lipid composition. It is essential for the optimal function of numerous enzymes that are involved in mitochondrial energy metabolism (Wikipedia). Cardiolipin biosynthesis occurs mainly in the mitochondria, but there also exists an alternative synthesis route for CDP-diacylglycerol that takes place in the endoplasmic reticulum. This second route may supplement this pathway. All membrane-localized enzymes are coloured dark green in the image. First, dihydroxyacetone phosphate (or glycerone phosphate) from glycolysis is used by the cytosolic enzyme glycerol-3-phosphate dehydrogenase [NAD(+)] to synthesize sn-glycerol 3-phosphate. Second, the mitochondrial outer membrane enzyme glycerol-3-phosphate acyltransferase esterifies an acyl-group to the sn-1 position of sn-glycerol 3-phosphate to form 1-acyl-sn-glycerol 3-phosphate (lysophosphatidic acid or LPA). Third, the enzyme 1-acyl-sn-glycerol-3-phosphate acyltransferase converts LPA into phosphatidic acid (PA or 1,2-diacyl-sn-glycerol 3-phosphate) by esterifying an acyl-group to the sn-2 position of the glycerol backbone. PA is then transferred to the inner mitochondrial membrane to continue cardiolipin synthesis. Fourth, magnesium-dependent phosphatidate cytidylyltransferase catalyzes the conversion of PA into CDP-diacylglycerol. Fifth, CDP-diacylglycerol--glycerol-3-phosphate 3-phosphatidyltransferase synthesizes phosphatidylglycerophosphate (PGP). Sixth, phosphatidylglycerophosphatase and protein-tyrosine phosphatase dephosphorylates PGP to form phosphatidylglycerol (PG). Last, cardiolipin synthase catalyzes the synthesis of cardiolipin by transferring a phosphatidyl group from a second CDP-diacylglycerol to PG. It requires a divalent metal cation cofactor.

## Proteins
Glycerol-3-phosphate acyltransferase 1, mitochondrial (Gpam, Q61586); Phosphatidylglycerophosphatase and protein-tyrosine phosphatase 1 (Ptpmt1, Q66GT5); CDP-diacylglycerol--glycerol-3-phosphate 3-phosphatidyltransferase, mitochondrial (Pgs1, Q8BHF7); Phosphatidate cytidylyltransferase 2 (Cds2, Q99L43); 1-acyl-sn-glycerol-3-phosphate acyltransferase epsilon (Agpat5, Q9D1E8); Cardiolipin synthase (CMP-forming) (Crls1, Q80ZM8); Glycerol-3-phosphate dehydrogenase [NAD(+)], cytoplasmic (Gpd1, P13707)

## Metabolites
Arachidonyl-CoA; CDP-DG(18:0/20:4(5Z,8Z,11Z,14Z)); CDP-DG(22:5(4Z,7Z,10Z,13Z,16Z)/18:0); CL(18:0/20:4(5Z,8Z,11Z,14Z)/22:5(4Z,7Z,10Z,13Z,16Z)/18:0); Coenzyme A; Cytidine monophosphate; Cytidine triphosphate; Dihydroxyacetone phosphate; Glycerol 3-phosphate; Hydrogen Ion; LPA(18:0/0:0); NAD; NADH; PA(18:0/20:4(5Z,8Z,11Z,14Z)); PG(18:0/20:4(5Z,8Z,11Z,14Z)); PGP(18:0/20:4(5Z,8Z,11Z,14Z)); Phosphate; Pyrophosphate; Stearoyl-CoA; Water

## Reactions and transport
1. NADH + Dihydroxyacetone phosphate + Hydrogen Ion => NAD + Glycerol 3-phosphate; enzyme: Glycerol-3-phosphate dehydrogenase [NAD(+)], cytoplasmic (Gpd1)
2. Stearoyl-CoA + Glycerol 3-phosphate => Coenzyme A + LPA(18:0/0:0); enzyme: Glycerol-3-phosphate acyltransferase 1, mitochondrial (Gpam)
3. LPA(18:0/0:0) + Arachidonyl-CoA => Coenzyme A + PA(18:0/20:4(5Z,8Z,11Z,14Z)); enzyme: 1-acyl-sn-glycerol-3-phosphate acyltransferase epsilon (Agpat5)
4. Transport: PA(18:0/20:4(5Z,8Z,11Z,14Z)) [Mitochondrial Outer Membrane] => PA(18:0/20:4(5Z,8Z,11Z,14Z)) [Mitochondrial Inner Membrane]
5. Cytidine triphosphate + PA(18:0/20:4(5Z,8Z,11Z,14Z)) => CDP-DG(18:0/20:4(5Z,8Z,11Z,14Z)) + Pyrophosphate; enzyme: Phosphatidate cytidylyltransferase 2 (Cds2); EC 2.7.7.41
6. CDP-DG(18:0/20:4(5Z,8Z,11Z,14Z)) + Glycerol 3-phosphate => PGP(18:0/20:4(5Z,8Z,11Z,14Z)) + Cytidine monophosphate; enzyme: CDP-diacylglycerol--glycerol-3-phosphate 3-phosphatidyltransferase, mitochondrial (Pgs1); EC 2.7.8.5
7. PGP(18:0/20:4(5Z,8Z,11Z,14Z)) + Water => PG(18:0/20:4(5Z,8Z,11Z,14Z)) + Phosphate; enzyme: Phosphatidylglycerophosphatase and protein-tyrosine phosphatase 1 (Ptpmt1)
8. CDP-DG(22:5(4Z,7Z,10Z,13Z,16Z)/18:0) + PG(18:0/20:4(5Z,8Z,11Z,14Z)) => Cytidine monophosphate + CL(18:0/20:4(5Z,8Z,11Z,14Z)/22:5(4Z,7Z,10Z,13Z,16Z)/18:0); enzyme: Cardiolipin synthase (CMP-forming) (Crls1)

## Linked pathways
Glycolysis via Dihydroxyacetone phosphate